iFF708 (Sophlechim/Modelagem-in-silico-de-plataformas-microbianas-em-escala-gen-mica): Fatty acid biosynthesis
Organism: Saccharomyces cerevisiae S288C
6 reactions and 5 genes.

- 2 acetyl-CoA_C23H38N7O17P3S <-> coenzyme A_C21H36N7O16P3S + acetoacetyl-CoA_C25H40N7O18P3S in the cytosol. Acetyl-CoA acetyltransferase (EC 2.3.1.9), encoded by ERG10.
- long-chain carboxylate_C3H5O2R + coenzyme A_C21H36N7O16P3S + ATP_C10H16N5O13P3 <-> diphosphate_H4O7P2 + AMP_C10H14N5O7P + acyl CoAs in the cytosol. Long-chain-fatty-acid--CoA ligase 1 (EC 6.2.1.3), encoded by FAA1.
- long-chain carboxylate_C3H5O2R + coenzyme A_C21H36N7O16P3S + ATP_C10H16N5O13P3 <-> diphosphate_H4O7P2 + AMP_C10H14N5O7P + acyl CoAs in the cytosol. Long-chain-fatty-acid--CoA ligase 2 (EC 6.2.1.3), encoded by FAA2.
- long-chain carboxylate_C3H5O2R + coenzyme A_C21H36N7O16P3S + ATP_C10H16N5O13P3 <-> diphosphate_H4O7P2 + AMP_C10H14N5O7P + acyl CoAs in the cytosol. Long-chain-fatty-acid--CoA ligase 3 (EC 6.2.1.3), encoded by FAA3.
- long-chain carboxylate_C3H5O2R + coenzyme A_C21H36N7O16P3S + ATP_C10H16N5O13P3 <-> diphosphate_H4O7P2 + AMP_C10H14N5O7P + acyl CoAs in the cytosol. Long-chain-fatty-acid--CoA ligase 4 (EC 6.2.1.3), encoded by FAA4.
- 2 acetyl-CoA_C23H38N7O17P3S <-> acetoacetyl-CoA_C25H40N7O18P3S + coenzyme A_C21H36N7O16P3S in the mitochondrion. Acetyl-CoA acetyltransferase (EC 2.3.1.9), encoded by ERG10.

Genes: FAA1, FAA2, FAA3, FAA4, ERG10